Cardiolipin Biosynthesis CL(15:0/21:0/a-21:0/i-21:0) (SMP0300265)

Organism: Mus musculus
Category: Metabolite Pathway / Metabolic

Summary
Cardiolipin (CL) is an important component of the inner mitochondrial membrane where it constitutes about 20% of the total lipid composition. It is essential for the optimal function of numerous enzymes that are involved in mitochondrial energy metabolism (Wikipedia). Cardiolipin biosynthesis occurs mainly in the mitochondria, but there also exists an alternative synthesis route for CDP-diacylglycerol that takes place in the endoplasmic reticulum. This second route may supplement this pathway. All membrane-localized enzymes are coloured dark green in the image. First, dihydroxyacetone phosphate (or glycerone phosphate) from glycolysis is used by the cytosolic enzyme glycerol-3-phosphate dehydrogenase [NAD(+)] to synthesize sn-glycerol 3-phosphate. Second, the mitochondrial outer membrane enzyme glycerol-3-phosphate acyltransferase esterifies an acyl-group to the sn-1 position of sn-glycerol 3-phosphate to form 1-acyl-sn-glycerol 3-phosphate (lysophosphatidic acid or LPA). Third, the enzyme 1-acyl-sn-glycerol-3-phosphate acyltransferase converts LPA into phosphatidic acid (PA or 1,2-diacyl-sn-glycerol 3-phosphate) by esterifying an acyl-group to the sn-2 position of the glycerol backbone. PA is then transferred to the inner mitochondrial membrane to continue cardiolipin synthesis. Fourth, magnesium-dependent phosphatidate cytidylyltransferase catalyzes the conversion of PA into CDP-diacylglycerol. Fifth, CDP-diacylglycerol--glycerol-3-phosphate 3-phosphatidyltransferase synthesizes phosphatidylglycerophosphate (PGP). Sixth, phosphatidylglycerophosphatase and protein-tyrosine phosphatase dephosphorylates PGP to form phosphatidylglycerol (PG). Last, cardiolipin synthase catalyzes the synthesis of cardiolipin by transferring a phosphatidyl group from a second CDP-diacylglycerol to PG. It requires a divalent metal cation cofactor.

References
PMID 3027100, PMID 3755721, PMID 3015943, PMID 1721057, PMID 16682971, PMID 16141072